L-histidine biosynthesis in an organism or community that the file does not name
Subsystem of SRR22360819_bin.26 (ParkinsonLab/Chicken_microbiome), a genome-scale metabolic model of an organism or community that the file does not name. It holds 11 reactions and 7 genes.

- ATP + PRPP => H+ + PPi + Phosphoribosyl-ATP in the cytosol. 1-(5-phospho-D-ribosyl)-ATP:diphosphate phospho-alpha-D-ribosyl-transferase (EC 2.4.2.17), encoded by k141_8341_1_588.
- H2O + Phosphoribosyl-ATP => 2 H+ + PPi + Phosphoribosyl-AMP in the cytosol. Phosphoribosyl-ATP pyrophosphohydrolase (EC 3.6.1.31), encoded by k141_8341_4563_5138.
- H2O + Phosphoribosyl-AMP <=> phosphoribosylformiminoaicar-phosphate in the cytosol. 1-(5-phospho-D-ribosyl)-AMP 1,6-hydrolase (EC 3.5.4.19), encoded by k141_8341_4560_5153.
- H+ + phosphoribosylformiminoaicar-phosphate <=> phosphoribulosylformimino-AICAR-phosphate in the cytosol. N-(5'-Phospho-D-ribosylformimino)-5-amino-1- (5''-phospho-D-ribosyl)-4-imidazolecarboxamide ketol-isomerase (EC 5.3.1.16), encoded by k141_8341_3078_3782.
- 2 H+ + L-Glutamate + D-erythro-imidazol-glycerol-phosphate + AICAR <=> L-Glutamine + phosphoribulosylformimino-AICAR-phosphate in the cytosol. Imidazole-glycerol-3-phosphate synthase (EC 4.3.2.10), no gene assigned.
- H2O + L-histidinol-phosphate => Phosphate + L-Histidinol in the cytosol. L-Histidinol-phosphate phosphohydrolase (EC 3.1.3.15), no gene assigned.
- H2O + 2 NAD + L-Histidinol => 3 H+ + 2 NADH + L-Histidine in the cytosol. L-Histidinol:NAD+ oxidoreductase (EC 1.1.1.23), encoded by k141_8341_653_1888.
- NAD + L-Histidinol <=> H+ + NADH + L-Histidinal in the cytosol. L-Histidinol:NAD+ oxidoreductase (EC 1.1.1.23), encoded by k141_8341_653_1888.
- H2O + NAD + L-Histidinal => 2 H+ + NADH + L-Histidine in the cytosol. L-Histidinal:NAD+ oxidoreductase (EC 1.1.1.23), encoded by k141_8341_653_1888.
- 2-Oxoglutarate + L-histidinol-phosphate <=> L-Glutamate + imidazole acetol-phosphate in the cytosol. 5-Amino-2-oxopentanoate:2-oxoglutarate aminotransferase (EC 2.6.1.9), encoded by k141_149252_4766_5836.
- D-erythro-imidazol-glycerol-phosphate => H2O + imidazole acetol-phosphate in the cytosol. D-erythro-1-(Imidazol-4-yl)glycerol 3-phosphate hydro-lyase (EC 4.2.1.19), encoded by k141_8341_1900_2469.

Genes: k141_8341_1_588, k141_8341_653_1888, k141_149252_4766_5836, k141_8341_1900_2469, k141_8341_4563_5138, k141_8341_4560_5153, k141_8341_3078_3782